One subsystem of universal_model_io (krotlkpt/D_glgC_FBA), a genome-scale metabolic model of an organism or community that the file does not name: 2866 reactions (part 13 of 16).
The model file names no subsystems; reactions are grouped by the subsystem or pathway that their identifiers have in BiGG, VMH, KEGG or MetaCyc, so a group may be only a fragment of its pathway.

reaction | equation | compartment | EC | gene rule | PMID
Transport of CysGluTrp, Extracellular | Cystyl-Glutamyl-Tryptophan [extracellular space] + H+ [extracellular space] → Cystyl-Glutamyl-Tryptophan [cytosol] + H+ [cytosol] | several | - | - | -
Transport of GlnHisLys, Extracellular | Glutaminyl-Histidyl-Lysine [extracellular space] + H+ [extracellular space] → Glutaminyl-Histidyl-Lysine [cytosol] + H+ [cytosol] | several | - | - | -
Transport of GlnTrpGlu, Extracellular | Glutaminyl-Tryptophanyl-Glutamate [extracellular space] + H+ [extracellular space] → Glutaminyl-Tryptophanyl-Glutamate [cytosol] + H+ [cytosol] | several | - | - | -
Transport of GluGlu, Extracellular | Glutamyl-Glutamate [extracellular space] + H+ [extracellular space] → Glutamyl-Glutamate [cytosol] + H+ [cytosol] | several | - | - | -
Transport of GluIleLys, Extracellular | Glutamyl-Isoleucyl-Lysine [extracellular space] + H+ [extracellular space] → Glutamyl-Isoleucyl-Lysine [cytosol] + H+ [cytosol] | several | - | - | -
Transport of GluMet, Extracellular | Glutamyl-Methionine [extracellular space] + H+ [extracellular space] → Glutamyl-Methionine [cytosol] + H+ [cytosol] | several | - | - | -
Transport of GluMetHis, Extracellular | Glutamyl-Methioninyl-Histidine [extracellular space] + H+ [extracellular space] → Glutamyl-Methioninyl-Histidine [cytosol] + H+ [cytosol] | several | - | - | -
Transport of GluThr, Extracellular | Glutamyl-Threonine [extracellular space] + H+ [extracellular space] → Glutamyl-Threonine [cytosol] + H+ [cytosol] | several | - | - | -
Transport of GlyHisLys, Extracellular | Glycyl-Histidyl-Lysine [extracellular space] + H+ [extracellular space] → Glycyl-Histidyl-Lysine [cytosol] + H+ [cytosol] | several | - | - | -
Transport of HisArgCys, Extracellular | H+ [extracellular space] + Histidyl-Arginyl-Cysteine [extracellular space] → H+ [cytosol] + Histidyl-Arginyl-Cysteine [cytosol] | several | - | - | -
Transport of HisCysCys, Extracellular | H+ [extracellular space] + Histidyl-Cystyl-Cysteine [extracellular space] → H+ [cytosol] + Histidyl-Cystyl-Cysteine [cytosol] | several | - | - | -
Transport of HisGlnAla, Extracellular | H+ [extracellular space] + Histidyl-Glutaminyl-Alanine [extracellular space] → H+ [cytosol] + Histidyl-Glutaminyl-Alanine [cytosol] | several | - | - | -
Transport of HisGlu, Extracellular | H+ [extracellular space] + Histidyl-Glutamate [extracellular space] → H+ [cytosol] + Histidyl-Glutamate [cytosol] | several | - | - | -
Transport of HisGluGln, Extracellular | H+ [extracellular space] + Histidyl-Glutamyl-Glutamine [extracellular space] → H+ [cytosol] + Histidyl-Glutamyl-Glutamine [cytosol] | several | - | - | -
Transport of HisGlyLys, Extracellular | H+ [extracellular space] + Histidyl-Lysyl-Lysine [extracellular space] → H+ [cytosol] + Histidyl-Lysyl-Lysine [cytosol] | several | - | - | -
Transport of HisHisLys, Extracellular | H+ [extracellular space] + Histidyl-Histidyl-Lysine [extracellular space] → H+ [cytosol] + Histidyl-Histidyl-Lysine [cytosol] | several | - | - | -
Transport of HisLysAla, Extracellular | H+ [extracellular space] + Histidyl-Lysyl-Alanine [extracellular space] → H+ [cytosol] + Histidyl-Lysyl-Alanine [cytosol] | several | - | - | -
Transport of HisMet, Extracellular | H+ [extracellular space] + Histidyl-Methionine [extracellular space] → H+ [cytosol] + Histidyl-Methionine [cytosol] | several | - | - | -
Transport of IleArgIle, Extracellular | H+ [extracellular space] + Isoleucyl-Arginyl-Isoleucine [extracellular space] → H+ [cytosol] + Isoleucyl-Arginyl-Isoleucine [cytosol] | several | - | - | -
Transport of IleAsnHis, Extracellular | H+ [extracellular space] + Isoleucyl-Asparaginyl-Histidine [extracellular space] → H+ [cytosol] + Isoleucyl-Asparaginyl-Histidine [cytosol] | several | - | - | -
Transport of IleAsp, Extracellular | H+ [extracellular space] + Isolecyl-Aspartate [extracellular space] → H+ [cytosol] + Isolecyl-Aspartate [cytosol] | several | - | - | -
Transport of IleGlyArg, Extracellular | H+ [extracellular space] + Isolecyl-Glycyl-Arginine [extracellular space] → H+ [cytosol] + Isolecyl-Glycyl-Arginine [cytosol] | several | - | - | -
Transport of IleSerArg, Extracellular | H+ [extracellular space] + Isolecyl-Seryl-Arginine [extracellular space] → H+ [cytosol] + Isolecyl-Seryl-Arginine [cytosol] | several | - | - | -
Transport of IleTrptyr, Extracellular | H+ [extracellular space] + Isolecyl-Tryptophanyl-Tyrosine [extracellular space] → H+ [cytosol] + Isolecyl-Tryptophanyl-Tyrosine [cytosol] | several | - | - | -
Transport of LeuAsnAsp, Extracellular | H+ [extracellular space] + Leucyl-Asparaginyl-Aspartate [extracellular space] → H+ [cytosol] + Leucyl-Asparaginyl-Aspartate [cytosol] | several | - | - | -
Transport of LeuAspLys, Extracellular | H+ [extracellular space] + Leucyl-Aspartyl-Lysine [extracellular space] → H+ [cytosol] + Leucyl-Aspartyl-Lysine [cytosol] | several | - | - | -
Transport of LeuTrp, Extracellular | H+ [extracellular space] + Leucyl-Tryptophan [extracellular space] → H+ [cytosol] + Leucyl-Tryptophan [cytosol] | several | - | - | -
Transport of Leutyrtyr, Extracellular | H+ [extracellular space] + Leucyl-Tyrosyl-Tyrosine [extracellular space] → H+ [cytosol] + Leucyl-Tyrosyl-Tyrosine [cytosol] | several | - | - | -
Transport of LeuVal, Extracellular | H+ [extracellular space] + Leucyl-Valine [extracellular space] → H+ [cytosol] + Leucyl-Valine [cytosol] | several | - | - | -
Transport of LysGluGlu, Extracellular | H+ [extracellular space] + Lysyl-Glutamyl-Glutamate [extracellular space] → H+ [cytosol] + Lysyl-Glutamyl-Glutamate [cytosol] | several | - | - | -
Transport of LysLysLys, Extracellular | H+ [extracellular space] + Lysyl-Lysyl-Lysine [extracellular space] → H+ [cytosol] + Lysyl-Lysyl-Lysine [cytosol] | several | - | - | -
Transport of LystyrIle, Extracellular | H+ [extracellular space] + Lysyl-Tyrosyl-Isoleucine [extracellular space] → H+ [cytosol] + Lysyl-Tyrosyl-Isoleucine [cytosol] | several | - | - | -
Transport of LysValTrp, Extracellular | H+ [extracellular space] + Lysyl-Valyl-Tryptophan [extracellular space] → H+ [cytosol] + Lysyl-Valyl-Tryptophan [cytosol] | several | - | - | -
Transport of MetArgLeu, Extracellular | H+ [extracellular space] + Methionyl-Arginyl-Leucine [extracellular space] → H+ [cytosol] + Methionyl-Arginyl-Leucine [cytosol] | several | - | - | -
Transport of MetGlntyr, Extracellular | H+ [extracellular space] + Methionyl-Glutaminyl-Tyrosine [extracellular space] → H+ [cytosol] + Methionyl-Glutaminyl-Tyrosine [cytosol] | several | - | - | -
Transport of PheGlnPhe, Extracellular | H+ [extracellular space] + Phenylalanyl-Glutaminyl-Phenylalanine [extracellular space] → H+ [cytosol] + Phenylalanyl-Glutaminyl-Phenylalanine [cytosol] | several | - | - | -
Transport of PheLeuAsp, Extracellular | H+ [extracellular space] + Phenylalanyl-Leucyl-Aspartate [extracellular space] → H+ [cytosol] + Phenylalanyl-Leucyl-Aspartate [cytosol] | several | - | - | -
Transport of PheLeuHis, Extracellular | H+ [extracellular space] + Phenylalanyl-Leucyl-Histidine [extracellular space] → H+ [cytosol] + Phenylalanyl-Leucyl-Histidine [cytosol] | several | - | - | -
Transport of PhePhe, Extracellular | H+ [extracellular space] + Phenylalanyl-Phenylalanine [extracellular space] → H+ [cytosol] + Phenylalanyl-Phenylalanine [cytosol] | several | - | - | -
Transport of PheProArg, Extracellular | H+ [extracellular space] + Phenylalanyl-Prolyl-Arginine [extracellular space] → H+ [cytosol] + Phenylalanyl-Prolyl-Arginine [cytosol] | several | - | - | -
Transport of PheSerTrp, Extracellular | H+ [extracellular space] + Phenylalanyl-Seryl-Tryptophan [extracellular space] → H+ [cytosol] + Phenylalanyl-Seryl-Tryptophan [cytosol] | several | - | - | -
Transport of PhetyrGln, Extracellular | H+ [extracellular space] + Phenylalanyl-Tyrosinyl-Glutamine [extracellular space] → H+ [cytosol] + Phenylalanyl-Tyrosinyl-Glutamine [cytosol] | several | - | - | -
Transport of PhetyrLys, Extracellular | H+ [extracellular space] + Phenylalanyl-Tyrosinyl-Lysine [extracellular space] → H+ [cytosol] + Phenylalanyl-Tyrosinyl-Lysine [cytosol] | several | - | - | -
Transport of ProArgAsp, Extracellular | H+ [extracellular space] + Prolyl-Arginyl-Aspartate [extracellular space] → H+ [cytosol] + Prolyl-Arginyl-Aspartate [cytosol] | several | - | - | -
Transport of ProArgCys, Extracellular | H+ [extracellular space] + Prolyl-Arginyl-Cysteine [extracellular space] → H+ [cytosol] + Prolyl-Arginyl-Cysteine [cytosol] | several | - | - | -
Transport of ProAsnCys, Extracellular | H+ [extracellular space] + Prolyl-Asparaginyl-Cysteine [extracellular space] → H+ [cytosol] + Prolyl-Asparaginyl-Cysteine [cytosol] | several | - | - | -
Transport of ProLeuArg, Extracellular | H+ [extracellular space] + Prolyl-Leucyl-Arginine [extracellular space] → H+ [cytosol] + Prolyl-Leucyl-Arginine [cytosol] | several | - | - | -
Transport of ProLysPro, Extracellular | H+ [extracellular space] + Prolyl-Lysyl-Proline [extracellular space] → H+ [cytosol] + Prolyl-Lysyl-Proline [cytosol] | several | - | - | -
Transport of ProTrpLys, Extracellular | H+ [extracellular space] + Prolyl-Tryptophanyl-Lysine [extracellular space] → H+ [cytosol] + Prolyl-Tryptophanyl-Lysine [cytosol] | several | - | - | -
Transport of ProValGln, Extracellular | H+ [extracellular space] + Prolyl-Valyl-Glutamine [extracellular space] → H+ [cytosol] + Prolyl-Valyl-Glutamine [cytosol] | several | - | - | -
Transport of SerCysArg, Extracellular | H+ [extracellular space] + Seryl-Cysteinyl-Arginine [extracellular space] → H+ [cytosol] + Seryl-Cysteinyl-Arginine [cytosol] | several | - | - | -
Transport of SerPheLys, Extracellular | H+ [extracellular space] + Seryl-Phenylalanyl-Lysine [extracellular space] → H+ [cytosol] + Seryl-Phenylalanyl-Lysine [cytosol] | several | - | - | -
Transport of ThrArgtyr, Extracellular | H+ [extracellular space] + Threonyl-Arginyl-Tyrosine [extracellular space] → H+ [cytosol] + Threonyl-Arginyl-Tyrosine [cytosol] | several | - | - | -
Transport of ThrAsntyr, Extracellular | H+ [extracellular space] + Threonyl-Asparaginyl-Tyrosine [extracellular space] → H+ [cytosol] + Threonyl-Asparaginyl-Tyrosine [cytosol] | several | - | - | -
Transport of ThrHisHis, Extracellular | H+ [extracellular space] + Threonyl-Histidinyl-Histidine [extracellular space] → H+ [cytosol] + Threonyl-Histidinyl-Histidine [cytosol] | several | - | - | -
Transport of ThrIleArg, Extracellular | H+ [extracellular space] + Threonyl-Isoleucyl-Arginine [extracellular space] → H+ [cytosol] + Threonyl-Isoleucyl-Arginine [cytosol] | several | - | - | -
Transport of ThrMetArg, Extracellular | H+ [extracellular space] + Threonyl-Methionyl-Arginine [extracellular space] → H+ [cytosol] + Threonyl-Methionyl-Arginine [cytosol] | several | - | - | -
Transport of ThrPheArg, Extracellular | H+ [extracellular space] + Threonyl-Phenylalanyl-Arginine [extracellular space] → H+ [cytosol] + Threonyl-Phenylalanyl-Arginine [cytosol] | several | - | - | -
Transport of ThrThrArg, Extracellular | H+ [extracellular space] + Threonyl-Threonyl-Arginine [extracellular space] → H+ [cytosol] + Threonyl-Threonyl-Arginine [cytosol] | several | - | - | -
Transport of ThrtyrMet, Extracellular | H+ [extracellular space] + Threonyl-Tyrosyl-Methionine [extracellular space] → H+ [cytosol] + Threonyl-Tyrosyl-Methionine [cytosol] | several | - | - | -
Transport of TrpGluGly, Extracellular | H+ [extracellular space] + Tryptophanyl-Glutamyl-Glycine [extracellular space] → H+ [cytosol] + Tryptophanyl-Glutamyl-Glycine [cytosol] | several | - | - | -
Transport of TrpIleTrp, Extracellular | H+ [extracellular space] + Tryptophanyl-Isoleucyl-Tryptophan [extracellular space] → H+ [cytosol] + Tryptophanyl-Isoleucyl-Tryptophan [cytosol] | several | - | - | -
Transport of TrpMetArg, Extracellular | H+ [extracellular space] + Tryptophanyl-Methionyl-Arginine [extracellular space] → H+ [cytosol] + Tryptophanyl-Methionyl-Arginine [cytosol] | several | - | - | -
Transport of TrpPhe, Extracellular | H+ [extracellular space] + Tryptophanyl-Phenylalanine [extracellular space] → H+ [cytosol] + Tryptophanyl-Phenylalanine [cytosol] | several | - | - | -
Transport of TrpProLeu, Extracellular | H+ [extracellular space] + Tryptophanyl-Prolyl-Leucine [extracellular space] → H+ [cytosol] + Tryptophanyl-Prolyl-Leucine [cytosol] | several | - | - | -
Transport of TrpThrGlu, Extracellular | H+ [extracellular space] + Tryptophanyl-Threonyl-Glutamate [extracellular space] → H+ [cytosol] + Tryptophanyl-Threonyl-Glutamate [cytosol] | several | - | - | -
Transport of TrpThrtyr, Extracellular | H+ [extracellular space] + Tryptophanyl-Threonyl-Tyrosine [extracellular space] → H+ [cytosol] + Tryptophanyl-Threonyl-Tyrosine [cytosol] | several | - | - | -
Transport of TyrAlaPhe, Extracellular | H+ [extracellular space] + Tyrosyl-Alaninyl-Phenylalanine [extracellular space] → H+ [cytosol] + Tyrosyl-Alaninyl-Phenylalanine [cytosol] | several | - | - | -
Transport of TyrArgGlu, Extracellular | H+ [extracellular space] + Tyrosyl-Arginyl-Glutamate [extracellular space] → H+ [cytosol] + Tyrosyl-Arginyl-Glutamate [cytosol] | several | - | - | -
Transport of TyrGlu, Extracellular | H+ [extracellular space] + Tyrosyl-Glutamate [extracellular space] → H+ [cytosol] + Tyrosyl-Glutamate [cytosol] | several | - | - | -
Transport of TyrPhetyr, Extracellular | H+ [extracellular space] + Tyrosyl-Phenylalanyl-Tyrosine [extracellular space] → H+ [cytosol] + Tyrosyl-Phenylalanyl-Tyrosine [cytosol] | several | - | - | -
Transport of Tyrtyr, Extracellular | H+ [extracellular space] + Tyrosyl-Tyrosine [extracellular space] → H+ [cytosol] + Tyrosyl-Tyrosine [cytosol] | several | - | - | -
Transport of ValLystyr, Extracellular | H+ [extracellular space] + Valyl-Lysyl-Tyrosine [extracellular space] → H+ [cytosol] + Valyl-Lysyl-Tyrosine [cytosol] | several | - | - | -
Transport of ValSerArg, Extracellular | H+ [extracellular space] + Valyl-Seryl-Arginine [extracellular space] → H+ [cytosol] + Valyl-Seryl-Arginine [cytosol] | several | - | - | -
Transport of ValVal, Extracellular | H+ [extracellular space] + Valyl-Valine [extracellular space] → H+ [cytosol] + Valyl-Valine [cytosol] | several | - | - | -
Transport of TrpGlyAsp, Extracellular | H+ [extracellular space] + Tryptophanyl-Glycyl-Aspartate [extracellular space] → H+ [cytosol] + Tryptophanyl-Glycyl-Aspartate [cytosol] | several | - | - | -
Transport of 2-Palmitoylglycerophosphocholine | 2-Palmitoylglycerophosphocholine [extracellular space] → 2-Palmitoylglycerophosphocholine [cytosol] | several | - | - | -
Transport of 1-Gamma-Linolenoyl-Cholesterol, Cholesterol-Ester (18:3, Delta 6, 9, 12) | 1-Gamma-Linolenoyl-Cholesterol, Cholesterol-Ester (18:3, Delta 6, 9, 12) [extracellular space] → 1-Gamma-Linolenoyl-Cholesterol, Cholesterol-Ester (18:3, Delta 6, 9, 12) [cytosol] | several | - | - | -
Transport of Cholesteryl Docosahexanoate, Cholesterol-Ester (22:6, Delta 4, 7, 10, 13, 16, 19) | Cholesteryl Docosahexanoate, Cholesterol-Ester (22:6, Delta 4,7,10,13,16,19) [extracellular space] → Cholesteryl Docosahexanoate, Cholesterol-Ester (22:6, Delta 4,7,10,13,16,19) [cytosol] | several | - | - | -
Transport of Lysopc A C28:1 (Delta 5) | Lysopc A C28:1 (Delta 5) [extracellular space] → Lysopc A C28:1 (Delta 5) [cytosol] | several | - | - | -
Transport of Lysopc A C28:0 | Lysopc A C28:0 [extracellular space] → Lysopc A C28:0 [cytosol] | several | - | - | -
Transport of Hexanoate (N-C6:0), Extracellular | Hexanoate (n-C6:0) [cytosol] → Hexanoate (n-C6:0) [extracellular space] | several | - | - | -
Transport of Homocystine | L-Homocystine [cytosol] → L-Homocystine [extracellular space] | several | - | - | -
Ce2512Te | 13Z)-13-docosenoic acid [cytosol] → 13Z)-13-docosenoic acid [extracellular space] | several | - | - | -
Core5 (Mucin O-Glycan) Export | Core5 g [Golgi apparatus] → Core5 g [extracellular space] | several | - | - | -
Core7 (Mucin O-Glycan) Export | Core7 g [Golgi apparatus] → Core7 g [extracellular space] | several | - | - | -
Core8 (Mucin O-Glycan) Export | Core8 g [Golgi apparatus] → Core8 g [extracellular space] | several | - | - | -
Dst Antigen (Mucin O-Glycan) Export | DsT antigen g [Golgi apparatus] → DsT antigen g [extracellular space] | several | - | - | -
Galactosamine Import | D Galactosamine C6H13NO5 [extracellular space] → D Galactosamine C6H13NO5 [cytosol] | several | - | - | -
Menaquinone Secretion/ Uptake (Menaquinone 10) | Menaquinone-10 [cytosol] → Menaquinone-10 [extracellular space] | several | - | - | -
Menaquinone Secretion/ Uptake (Menaquinone 7) | Menaquinone 7 C46H64O2 [cytosol] → Menaquinone 7 C46H64O2 [extracellular space] | several | - | - | -
De-Fuc Form of Pa6 (W/O Peptide Linkage) Transport, Lysosome to Extracellular | De-Fuc form of PA6 (w/o peptide linkage) [extracellular space] → De-Fuc form of PA6 (w/o peptide linkage) [cytosol] | several | - | - | -
Transport of F1Alpha, Golgi Apparatus | F1alpha [extracellular space] → F1alpha [Golgi apparatus] | several | - | - | -
Transport of O-Methylhippurate, Extracellular | O-methylhippurate [cytosol] → O-methylhippurate [extracellular space] | several | - | - | -
Transport of Phosphorylase-Limit Dextrin | Phosphorylase-limit dextrin (glycogenin-1,6{4[1,4-Glc], 4[1,4-Glc]}) [cytosol] → Phosphorylase-limit dextrin (glycogenin-1,6{4[1,4-Glc], 4[1,4-Glc]}) [extracellular space] | several | - | - | -
Transport of 3Alpha, 7Alpha, 12Alpha-Trihydroxy-5Beta-Cholestanoate, Active Transport | ATP C10H12N5O13P3 [cytosol] + H2O [cytosol] + 3alpha,7alpha,12alpha-Trihydroxy-5beta-cholestanoate [cytosol] → ADP C10H12N5O10P2 [cytosol] + H+ [cytosol] + Phosphate [cytosol] + 3alpha,7alpha,12alpha-Trihydroxy-5beta-cholestanoate [extracellular space] | several | - | - | -
Transport of 5Beta-Cholestane-3Alpha, 7Alpha, 26-Triol, Sodium Symport | Sodium [cytosol] + 3alpha,7alpha,26-Trihydroxy-5beta-cholestane [cytosol] → Sodium [extracellular space] + 3alpha,7alpha,26-Trihydroxy-5beta-cholestane [extracellular space] | several | - | - | -
Transport of 7Alpha-Hydroxycholest-4-En-3-One, Active Transport | ATP C10H12N5O13P3 [cytosol] + H2O [cytosol] + 7alpha-Hydroxycholest-4-en-3-one [cytosol] → ADP C10H12N5O10P2 [cytosol] + H+ [cytosol] + Phosphate [cytosol] + 7alpha-Hydroxycholest-4-en-3-one [extracellular space] | several | - | - | -
Transport of 7Alpha-Hydroxycholest-4-En-3-One, Sodium Symport | Sodium [cytosol] + 7alpha-Hydroxycholest-4-en-3-one [cytosol] → Sodium [extracellular space] + 7alpha-Hydroxycholest-4-en-3-one [extracellular space] | several | - | - | -
Transport of 7-Ketolithocholate, Active Transport | 7-Ketolithocholate [cytosol] + ATP C10H12N5O13P3 [cytosol] + H2O [cytosol] → 7-Ketolithocholate [extracellular space] + ADP C10H12N5O10P2 [cytosol] + H+ [cytosol] + Phosphate [cytosol] | several | - | - | -
Transport of 7-Ketolithocholate, Sodium Symport | 7-Ketolithocholate [cytosol] + Sodium [cytosol] → 7-Ketolithocholate [extracellular space] + Sodium [extracellular space] | several | - | - | -
Transport of Phenylpyruvate via Proton Symport | H+ [extracellular space] + Phenylpyruvate [extracellular space] → H+ [cytosol] + Phenylpyruvate [cytosol] | several | - | - | -
Secretion of N-Acetyl-Tyrosine | N-Acetyl-Tyrosine [cytosol] → N-Acetyl-Tyrosine [extracellular space] | several | - | - | -
Transport of 2-Hydroxy-Isovalerate | 2-Hydroxy-Isovalerate [cytosol] → 2-Hydroxy-Isovalerate [extracellular space] | several | - | - | -
Transport of 2-Methyl-3-Hydroxy-Valerate | 2-Methyl-3-Hydroxy-Valerate [cytosol] → 2-Methyl-3-Hydroxy-Valerate [extracellular space] | several | - | - | -
Transport of 3-Methyl-Glutaconate, Extracellular | 3-Methyl-Glutaconate [cytosol] → 3-Methyl-Glutaconate [extracellular space] | several | - | - | -
Transport of Mevalonate-Lactone | Mevalonate-Lactone [cytosol] → Mevalonate-Lactone [extracellular space] | several | - | - | -
Transport of Tiglylglycine, Extracellular | Tiglyl Glycine [cytosol] → Tiglyl Glycine [extracellular space] | several | - | - | -
Transport of 3-Hydroxy-Glutarate, Extracellular | 3-Hydroxy-Glutarate [cytosol] → 3-Hydroxy-Glutarate [extracellular space] | several | - | - | -
Transport of 3-Hydroxy-Sebacic Acid, Extracellular | 3-Hydroxy-Sebacic Acid [cytosol] → 3-Hydroxy-Sebacic Acid [extracellular space] | several | - | - | -
Transport of 5-Hydroxy-Hexanoate, Extracellular | 5-Hydroxyhexanoic Acid [cytosol] → 5-Hydroxyhexanoic Acid [extracellular space] | several | - | - | -
Transport of 7-Hydroxy-Octanoate, Extracellular | 7-Hydroxy-Octanoate [cytosol] → 7-Hydroxy-Octanoate [extracellular space] | several | - | - | -
Transport of Hexanoyl-Glycine | Hexanoyl-Glycine [cytosol] → Hexanoyl-Glycine [extracellular space] | several | - | - | -
Transport of Suberyl-Glycine | Suberyl-Glycine [cytosol] → Suberyl-Glycine [extracellular space] | several | - | - | -
Transport of 4-Hydroxy-Butyrate, Extracellular | 4-Hydroxy-Butyrate [cytosol] → 4-Hydroxy-Butyrate [extracellular space] | several | - | - | -
Hydroxyprogesterone Transport, Active | 20alpha-Hydroxyprogesterone [extracellular space] + ATP C10H12N5O13P3 [cytosol] + H2O [cytosol] + Sodium [extracellular space] → ADP C10H12N5O10P2 [cytosol] + 20alpha-Hydroxyprogesterone [cytosol] + H+ [cytosol] + Sodium [cytosol] + Phosphate [cytosol] | several | - | - | -
Transport of 1-Palmitoylglycerophosphoinositol | 1-Palmitoylglycerophosphoinositol [cytosol] → 1-Palmitoylglycerophosphoinositol [extracellular space] | several | - | - | -
Transport of Sphingomyelin (D18:1/14:0) | Sm (D18:1/14:0), Sphingomyelin [cytosol] → Sm (D18:1/14:0), Sphingomyelin [extracellular space] | several | - | - | -
Transport of Sphingomyelin (D18:1/16:1) | Sm (D18:1/16:1), Sphingomyelin [cytosol] → Sm (D18:1/16:1), Sphingomyelin [extracellular space] | several | - | - | -
Transport of Sphingomyelin (D18:1/17:0) | Sm (D18:1/17:0), Sphingomyelin [cytosol] → Sm (D18:1/17:0), Sphingomyelin [extracellular space] | several | - | - | -
Transport of Sphingomyelin (D18:1/21:0) | Sm (D18:1/21:0), Sphingomyelin [cytosol] → Sm (D18:1/21:0), Sphingomyelin [extracellular space] | several | - | - | -
Transport of Sphingomyelin (D18:1/22:0) | Sm (D18:1/22:0), Sphingomyelin [cytosol] → Sm (D18:1/22:0), Sphingomyelin [extracellular space] | several | - | - | -
Transport of Sphingomyelin (D18:1/23:0) | Sm (D18:1/23:0), Sphingomyelin [cytosol] → Sm (D18:1/23:0), Sphingomyelin [extracellular space] | several | - | - | -
Extracellular Transport of Digalactosylceramidesulfate, Active Transport | ATP C10H12N5O13P3 [cytosol] + Digalactosylceramidesulfate [cytosol] + H2O [cytosol] → ADP C10H12N5O10P2 [cytosol] + Digalactosylceramidesulfate [extracellular space] + H+ [cytosol] + Phosphate [cytosol] | several | - | - | -
Extracellular Transport of Sphingomyeline, Active Transport | ATP C10H12N5O13P3 [cytosol] + H2O [cytosol] + Sphingomyelin (homo sapiens) [cytosol] → ADP C10H12N5O10P2 [cytosol] + H+ [cytosol] + Phosphate [cytosol] + Sphingomyelin (homo sapiens) [extracellular space] | several | - | - | -
Transport of Sphingomyelin (D18:1/14:0), Active Transport | ATP C10H12N5O13P3 [cytosol] + H2O [cytosol] + Sm (D18:1/14:0), Sphingomyelin [cytosol] → ADP C10H12N5O10P2 [cytosol] + H+ [cytosol] + Phosphate [cytosol] + Sm (D18:1/14:0), Sphingomyelin [extracellular space] | several | - | - | -
Transport of Sphingomyelin (D18:1/16:0), Active Transport | ATP C10H12N5O13P3 [cytosol] + H2O [cytosol] + Sm (D18:1/16:0), Sphingomyelin [cytosol] → ADP C10H12N5O10P2 [cytosol] + H+ [cytosol] + Phosphate [cytosol] + Sm (D18:1/16:0), Sphingomyelin [extracellular space] | several | - | - | -
Transport of Sphingomyelin (D18:1/17:0), Active | ATP C10H12N5O13P3 [cytosol] + H2O [cytosol] + Sm (D18:1/17:0), Sphingomyelin [cytosol] → ADP C10H12N5O10P2 [cytosol] + H+ [cytosol] + Phosphate [cytosol] + Sm (D18:1/17:0), Sphingomyelin [extracellular space] | several | - | - | -
Transport of Sphingomyelin (D18:1/18:0), Active | ATP C10H12N5O13P3 [cytosol] + H2O [cytosol] + Sm (D18:1/18:0), Sphingomyelin [cytosol] → ADP C10H12N5O10P2 [cytosol] + H+ [cytosol] + Phosphate [cytosol] + Sm (D18:1/18:0), Sphingomyelin [extracellular space] | several | - | - | -
Transport of Sphingomyelin (D18:1/20:1), Active | ATP C10H12N5O13P3 [cytosol] + H2O [cytosol] + Sm (D18:1/20:1), Sphingomyelin [cytosol] → ADP C10H12N5O10P2 [cytosol] + H+ [cytosol] + Phosphate [cytosol] + Sm (D18:1/20:1), Sphingomyelin [extracellular space] | several | - | - | -
Transport of Sphingomyelin (D18:1/21:0), Active | ATP C10H12N5O13P3 [cytosol] + H2O [cytosol] + Sm (D18:1/21:0), Sphingomyelin [cytosol] → ADP C10H12N5O10P2 [cytosol] + H+ [cytosol] + Phosphate [cytosol] + Sm (D18:1/21:0), Sphingomyelin [extracellular space] | several | - | - | -
Transport of Sphingomyelin (D18:1/22:1), Active | ATP C10H12N5O13P3 [cytosol] + H2O [cytosol] + Sm (D18:1/22:1), Sphingomyelin [cytosol] → ADP C10H12N5O10P2 [cytosol] + H+ [cytosol] + Phosphate [cytosol] + Sm (D18:1/22:1), Sphingomyelin [extracellular space] | several | - | - | -
Transport of Sphingomyelin (D18:0/24:0), Active Transport | ATP C10H12N5O13P3 [cytosol] + H2O [cytosol] + Sm (D18:0/24:0), Sphingomyelin [cytosol] → ADP C10H12N5O10P2 [cytosol] + H+ [cytosol] + Phosphate [cytosol] + Sm (D18:0/24:0), Sphingomyelin [extracellular space] | several | - | - | -
Transport of Sphingomyelin (D18:0/25:0), Active Transport | ATP C10H12N5O13P3 [cytosol] + H2O [cytosol] + Sm (D18:0/25:0), Sphingomyelin [cytosol] → ADP C10H12N5O10P2 [cytosol] + H+ [cytosol] + Phosphate [cytosol] + Sm (D18:0/25:0), Sphingomyelin [extracellular space] | several | - | - | -
Transport of 2-Hydroxy-Glutarate, Extracellular | 2-Hydroxy-Glutarate [cytosol] → 2-Hydroxy-Glutarate [extracellular space] | several | - | - | -
Transport of Glutarate, Extracellular | Glutarate [cytosol] → Glutarate [extracellular space] | several | - | - | -
Transport of 7, 10, 13-Hexadecatrienoic Acid into Extracellular Space | ATP C10H12N5O13P3 [cytosol] + H2O [cytosol] + (Z,Z,Z)-7,10,13-Hexadecatrienoic Acid [cytosol] → ADP C10H12N5O10P2 [cytosol] + H+ [cytosol] + (Z,Z,Z)-7,10,13-Hexadecatrienoic Acid [extracellular space] + Phosphate [cytosol] | several | - | - | -
Transport of Trans, Cis, Cis-2, 11, 14-Eicosatrienoic Acid | ATP C10H12N5O13P3 [cytosol] + Trans,Cis,Cis-2,11,14-Eicosatrienoic Acid [cytosol] + H2O [cytosol] → ADP C10H12N5O10P2 [cytosol] + Trans,Cis,Cis-2,11,14-Eicosatrienoic Acid [extracellular space] + H+ [cytosol] + Phosphate [cytosol] | several | - | - | -
Transport of 5, 8, 11, 14, 17-Eicosapentenoic Acid, Extracellular Space | 5,8,11,14,17-Eicosapentenoic Acid [cytosol] + ATP C10H12N5O13P3 [cytosol] + H2O [cytosol] → 5,8,11,14,17-Eicosapentenoic Acid [extracellular space] + ADP C10H12N5O10P2 [cytosol] + H+ [cytosol] + Phosphate [cytosol] | several | - | - | -
Transport of Androst-4-Ene-3, 17-Dione, Extracellular | Androst-4-ene-3,17-dione [cytosol] + ATP C10H12N5O13P3 [cytosol] + H2O [cytosol] → ADP C10H12N5O10P2 [cytosol] + Androst-4-ene-3,17-dione [extracellular space] + H+ [cytosol] + Phosphate [cytosol] | several | - | - | -
Transport of 5Alpha-Androstane-3, 17-Dione, Extracellular | 5alpha-androstane-3,17-dione [cytosol] + ATP C10H12N5O13P3 [cytosol] + H2O [cytosol] → ADP C10H12N5O10P2 [cytosol] + 5alpha-androstane-3,17-dione [extracellular space] + H+ [cytosol] + Phosphate [cytosol] | several | - | - | -
Transport of 2-Hydroxyestradiol-17Beta, Extracellular | 2-Hydroxyestradiol-17beta [cytosol] + ATP C10H12N5O13P3 [cytosol] + H2O [cytosol] → 2-Hydroxyestradiol-17beta [extracellular space] + ADP C10H12N5O10P2 [cytosol] + H+ [cytosol] + Phosphate [cytosol] | several | - | - | -
Transport of 2-Methoxyestradiol-17Beta, Extracellular | 2-Methoxyestradiol-17beta [cytosol] + ATP C10H12N5O13P3 [cytosol] + H2O [cytosol] → 2-Methoxyestradiol-17beta [extracellular space] + ADP C10H12N5O10P2 [cytosol] + H+ [cytosol] + Phosphate [cytosol] | several | - | - | -
Transport of 21-Hydroxyallopregnanolone, Extracellular | 21-hydroxyallopregnanolone [cytosol] + ATP C10H12N5O13P3 [cytosol] + H2O [cytosol] → 21-hydroxyallopregnanolone [extracellular space] + ADP C10H12N5O10P2 [cytosol] + H+ [cytosol] + Phosphate [cytosol] | several | - | - | -
Transport of Allopregnanolone, Extracellular | Allopregnanolone [cytosol] + ATP C10H12N5O13P3 [cytosol] + H2O [cytosol] → Allopregnanolone [extracellular space] + ADP C10H12N5O10P2 [cytosol] + H+ [cytosol] + Phosphate [cytosol] | several | - | - | -
Transport of 17Alpha-Hydroxyprogesterone, Extracellular | 17alpha-Hydroxyprogesterone [cytosol] + ATP C10H12N5O13P3 [cytosol] + H2O [cytosol] → 17alpha-Hydroxyprogesterone [extracellular space] + ADP C10H12N5O10P2 [cytosol] + H+ [cytosol] + Phosphate [cytosol] | several | - | - | -
Transport of 5Alpha-Pregnane-3, 20-Dione, Extracellular | 5alpha-Pregnane-3,20-dione [cytosol] + ATP C10H12N5O13P3 [cytosol] + H2O [cytosol] → 5alpha-Pregnane-3,20-dione [extracellular space] + ADP C10H12N5O10P2 [cytosol] + H+ [cytosol] + Phosphate [cytosol] | several | - | - | -
Transport (ATP-Dependent) into Extracellular Space | 4-hydroxy-2-nonenal [cytosol] + ATP C10H12N5O13P3 [cytosol] + H2O [cytosol] → 4-hydroxy-2-nonenal [extracellular space] + ADP C10H12N5O10P2 [cytosol] + H+ [cytosol] + Phosphate [cytosol] | several | - | - | -
Facilitated Diffusion Through Uniport Oct2 into Extracellular Space | N-methylsalsolinol [cytosol] → N-methylsalsolinol [extracellular space] | several | - | - | -
Facilitated Diffusion Through Uniport Oct2 into Extracellular Space | (-)-Salsolinol [cytosol] → (-)-Salsolinol [extracellular space] | several | - | - | -
Transport by ABCg2 into Extracellular Space | ATP C10H12N5O13P3 [cytosol] + H2O [cytosol] + Protoporphyrin [cytosol] → ADP C10H12N5O10P2 [cytosol] + H+ [cytosol] + Phosphate [cytosol] + Protoporphyrin [extracellular space] | several | - | - | -
Tyraminium Proton Symport, Cytosol | H+ [cytosol] + Tyramine [cytosol] → H+ [extracellular space] + Tyramine [extracellular space] | several | - | - | -
Transport by Pmat Transporter into Extracellular Space | N-methylsalsolinol [cytosol] + H+ [cytosol] → N-methylsalsolinol [extracellular space] + H+ [extracellular space] | several | - | - | -
Transport in via Sodium Symport into Extracellular Space | Sodium [extracellular space] + Selenomethionine [extracellular space] → Sodium [cytosol] + Selenomethionine [cytosol] | several | - | - | -
Transport (ATP-Dependent) into Extracellular Space | 18R-HEPE [cytosol] + ATP C10H12N5O13P3 [cytosol] + H2O [cytosol] → 18R-HEPE [extracellular space] + ADP C10H12N5O10P2 [cytosol] + H+ [cytosol] + Phosphate [cytosol] | several | - | - | -
Transport (ATP-Dependent) into Extracellular Space | 5-HEPE; 5-hydroxyeicosapentaenoate [cytosol] + ATP C10H12N5O13P3 [cytosol] + H2O [cytosol] → 5-HEPE; 5-hydroxyeicosapentaenoate [extracellular space] + ADP C10H12N5O10P2 [cytosol] + H+ [cytosol] + Phosphate [cytosol] | several | - | - | -
Transport (ATP-Dependent) into Extracellular Space | 11-dehydrothromboxane B2 [cytosol] + ATP C10H12N5O13P3 [cytosol] + H2O [cytosol] → 11-dehydrothromboxane B2 [extracellular space] + ADP C10H12N5O10P2 [cytosol] + H+ [cytosol] + Phosphate [cytosol] | several | - | - | -
Export Mediated by ATP Binding Cassette (ABC) Transporters | ATP C10H12N5O13P3 [cytosol] + H2O [cytosol] + Sphingosine 1-phosphate [cytosol] → ADP C10H12N5O10P2 [cytosol] + H+ [cytosol] + Phosphate [cytosol] + Sphingosine 1-phosphate [extracellular space] | several | - | - | -
5-Methoxytryptophol Transport, Cytosol | 5-methoxytryptophol [cytosol] → 5-methoxytryptophol [extracellular space] | several | - | - | -
Transport As Vitamin D | 1-alpha,25-Dihydroxyvitamin D3 [extracellular space] → 1-alpha,25-Dihydroxyvitamin D3 [cytosol] | several | - | - | -
Transport of Isobutyrylglycine into Extracellular Space | Isobutyrylglycine [cytosol] → Isobutyrylglycine [extracellular space] | several | - | - | -
Transport of 4-Hydroxybenzoate, Extracellular Space | 4-Hydroxybenzoate [cytosol] → 4-Hydroxybenzoate [extracellular space] | several | - | - | -
Transport of Succinic Semialdehyde, Extracellular Space | Succinic semialdehyde [cytosol] → Succinic semialdehyde [extracellular space] | several | - | - | -
Transport of 15(R)-HEPE, Extracellular Space, Active Transport | 15(R)-HEPE [cytosol] + ATP C10H12N5O13P3 [cytosol] + H2O [cytosol] → 15(R)-HEPE [extracellular space] + ADP C10H12N5O10P2 [cytosol] + H+ [cytosol] + Phosphate [cytosol] | several | - | - | -
Transport of Succinic Semialdehyde, Extracellular Space | Ecgonine methyl ester [cytosol] → Ecgonine methyl ester [extracellular space] | several | - | - | -
Transport of 18 Hydroxy Arachidonic Acid, Extracellular Space, Active Transport | 18 hydroxy arachidonic acid [cytosol] + ATP C10H12N5O13P3 [cytosol] + H2O [cytosol] → 18 hydroxy arachidonic acid [extracellular space] + ADP C10H12N5O10P2 [cytosol] + H+ [cytosol] + Phosphate [cytosol] | several | - | - | -
Transport of Ornithine, Extracellular Space | H+ [extracellular space] + D-Ornithine [cytosol] → H+ [cytosol] + D-Ornithine [extracellular space] | several | - | - | -
Transport of 5-Guanidino-2-Oxopentanoic Acid, Extracellular | 2-Oxoarginine [cytosol] → 2-Oxoarginine [extracellular space] | several | - | - | -
Transport of 3Beta-Hydroxyandrost-5-En-17-One | ATP C10H12N5O13P3 [cytosol] + Dehydroepiandrosterone [cytosol] + H2O [cytosol] → ADP C10H12N5O10P2 [cytosol] + Dehydroepiandrosterone [extracellular space] + H+ [cytosol] + Phosphate [cytosol] | several | - | - | -
Transport of Estrone, Extracellular | ATP C10H12N5O13P3 [cytosol] + Estrone cytosol [cytosol] + H2O [cytosol] → ADP C10H12N5O10P2 [cytosol] + Estrone cytosol [extracellular space] + H+ [cytosol] + Phosphate [cytosol] | several | - | - | -
Transport of 2-Hydroxyestrone, Extracellular | 2-Hydroxyestrone [cytosol] + ATP C10H12N5O13P3 [cytosol] + H2O [cytosol] → 2-Hydroxyestrone [extracellular space] + ADP C10H12N5O10P2 [cytosol] + H+ [cytosol] + Phosphate [cytosol] | several | - | - | -
Transport of Cholesterol-Ester-Palm, Extracellular Space, within Lipoproteins | Cholesterol-ester-palm [cytosol] → Cholesterol-ester-palm [extracellular space] | several | - | - | -
Transport of 3-Iodo-L-Tyrosine | 3-Iodo-L-tyrosine [cytosol] + Sodium [extracellular space] → 3-Iodo-L-tyrosine [extracellular space] + Sodium [cytosol] | several | - | - | -
Transport of 13-Cis-Retinoate | 13-cis-retinoate [cytosol] → 13-cis-retinoate [extracellular space] | several | - | - | -
Transport of 9-Cis-Retinoate | 9-cis-retinoate [cytosol] → 9-cis-retinoate [extracellular space] | several | - | - | -
Formyl-N-Acetyl-5-Methoxykynurenamine Diffusion, Cytosol | Formyl-N-acetyl-5-methoxykynurenamine [cytosol] → Formyl-N-acetyl-5-methoxykynurenamine [extracellular space] | several | - | - | -
Peroxynitrite Diffusion, Cytosol | Peroxynitrite [cytosol] → Peroxynitrite [extracellular space] | several | - | - | -
Transport of HomocysteineThiolactone | Homocysteine thiolactone [cytosol] → Homocysteine thiolactone [extracellular space] | several | - | - | -
Melatonin Diffusion, Cytosol | Melatn c [cytosol] → Melatn c [extracellular space] | several | - | - | -
Assumed Passive Diffusion into Extracellular Space | Porphobilinogen [cytosol] → Porphobilinogen [extracellular space] | several | - | - | -
Assumed Passive Diffusion into Extracellular Space | (R)-Propane-1,2-diol [cytosol] → (R)-Propane-1,2-diol [extracellular space] | several | - | - | -
Assumed Passive Diffusion into Extracellular Space | L-Xylulose [cytosol] → L-Xylulose [extracellular space] | several | - | - | -
Assumed Passive Diffusion into Extracellular Space | D-Gluconate [cytosol] → D-Gluconate [extracellular space] | several | - | - | -
Passive Diffusion into Extracellular Space | Sphingosine cytosol [cytosol] → Sphingosine cytosol [extracellular space] | several | - | - | -
Assumed Passive Diffusion into Extracellular Space | Aminoacetone [extracellular space] → Aminoacetone [cytosol] | several | - | - | -
Passive Diffusion into Extracellular Space | Sphinganine C18H40NO2 [extracellular space] → Sphinganine C18H40NO2 [cytosol] | several | - | - | -
Transport (ATP-Dependent) into Extracellular Space | ATP C10H12N5O13P3 [cytosol] + H2O [cytosol] + Pristanic acid [cytosol] → ADP C10H12N5O10P2 [cytosol] + H+ [cytosol] + Phosphate [cytosol] + Pristanic acid [extracellular space] | several | - | - | -
Transport (ATP-Dependent) into Extracellular Space | 12,13-hydroxyoctadec-9(Z)-enoate [cytosol] + ATP C10H12N5O13P3 [cytosol] + H2O [cytosol] → 12,13-hydroxyoctadec-9(Z)-enoate [extracellular space] + ADP C10H12N5O10P2 [cytosol] + H+ [cytosol] + Phosphate [cytosol] | several | - | - | -

Subsystem: Transport, extracellular